One subsystem of GCA_000010425.1 (dienerlab/2026_strain_course), a genome-scale metabolic model of an organism or community that the file does not name: 33 reactions and 4 genes.

- ATP + CoA + Butyrate → PPi + H+ + AMP + Butyryl-CoA in the cytosol. Butanoate:CoA ligase (AMP-forming) (EC 6.2.1.2, 6.2.1.3), encoded by AP009256_1_1464 or AP009256_1_747 or AP009256_1_801 or AP009256_1_806.
- ATP + CoA + Palmitate → PPi + H+ + AMP + Palmitoyl-CoA in the cytosol. Palmitate:CoA ligase (AMP-forming) (EC 6.2.1.2, 6.2.1.3), encoded by AP009256_1_1464 or AP009256_1_747 or AP009256_1_801 or AP009256_1_806.
- ATP + CoA + fa1 → PPi + AMP + fa1coa in the cytosol. FACOAL140(ISO) (EC 6.2.1.2, 6.2.1.3), encoded by AP009256_1_1464 or AP009256_1_747 or AP009256_1_801 or AP009256_1_806.
- ATP + CoA + fa4 → PPi + AMP + fa4coa in the cytosol. FACOAL150(anteiso) (EC 6.2.1.2, 6.2.1.3), encoded by AP009256_1_1464 or AP009256_1_747 or AP009256_1_801 or AP009256_1_806.
- ATP + CoA + fa3 → PPi + AMP + fa3coa in the cytosol. FACOAL150(ISO) (EC 6.2.1.2, 6.2.1.3), encoded by AP009256_1_1464 or AP009256_1_747 or AP009256_1_801 or AP009256_1_806.
- ATP + CoA + fa6 → PPi + AMP + fa6coa in the cytosol. FACOAL160(ISO) (EC 6.2.1.2, 6.2.1.3), encoded by AP009256_1_1464 or AP009256_1_747 or AP009256_1_801 or AP009256_1_806.
- ATP + CoA + fa12 → PPi + AMP + fa12coa in the cytosol. FACOAL170(anteiso) (EC 6.2.1.2, 6.2.1.3), encoded by AP009256_1_1464 or AP009256_1_747 or AP009256_1_801 or AP009256_1_806.
- ATP + CoA + fa11 → PPi + AMP + fa11coa in the cytosol. FACOAL170(ISO) (EC 6.2.1.2, 6.2.1.3), encoded by AP009256_1_1464 or AP009256_1_747 or AP009256_1_801 or AP009256_1_806.
- ATP + CoA + Myristic acid → PPi + H+ + AMP + Myristoyl-CoA in the cytosol. acyl-coenzyme A ligase (EC 6.2.1.2, 6.2.1.3), encoded by AP009256_1_1464 or AP009256_1_747 or AP009256_1_801 or AP009256_1_806.
- ATP [cytosol] + CoA [cytosol] + H+ [extracellular space] + Decanoate [extracellular space] → PPi [cytosol] + 2 H+ [cytosol] + AMP [cytosol] + Decanoyl-CoA [cytosol]. fatty-acid-CoA ligase (decanoate transport via vectoral Co-A coupling) (EC 6.2.1.2, 6.2.1.3), encoded by AP009256_1_1464 or AP009256_1_747 or AP009256_1_801 or AP009256_1_806.
- ATP [cytosol] + CoA [cytosol] + H+ [extracellular space] + ddca [extracellular space] → PPi [cytosol] + 2 H+ [cytosol] + AMP [cytosol] + Lauroyl-CoA [cytosol]. fatty-acid-CoA ligase (dodecanoate transport via vectoral Co-A coupling) (EC 6.2.1.2, 6.2.1.3), encoded by AP009256_1_1464 or AP009256_1_747 or AP009256_1_801 or AP009256_1_806.
- ATP [cytosol] + CoA [cytosol] + H+ [extracellular space] + Myristic acid [extracellular space] → PPi [cytosol] + 2 H+ [cytosol] + AMP [cytosol] + Myristoyl-CoA [cytosol]. fatty-acid-CoA ligase (tetradecanoate transport via vectoral Co-A coupling) (EC 6.2.1.2, 6.2.1.3), encoded by AP009256_1_1464 or AP009256_1_747 or AP009256_1_801 or AP009256_1_806.
- ATP [cytosol] + CoA [cytosol] + H+ [extracellular space] + tetradecenoate [extracellular space] → PPi [cytosol] + H+ [cytosol] + AMP [cytosol] + Tetradecenoyl-CoA [cytosol]. fatty-acid-CoA ligase (tetradecenoate transport via vectoral Co-A coupling) (EC 6.2.1.2, 6.2.1.3), encoded by AP009256_1_1464 or AP009256_1_747 or AP009256_1_801 or AP009256_1_806.
- ATP [cytosol] + CoA [cytosol] + H+ [extracellular space] + Palmitate [extracellular space] → PPi [cytosol] + 2 H+ [cytosol] + AMP [cytosol] + Palmitoyl-CoA [cytosol]. fatty-acid-CoA ligase (hexadecanoate transport via vectoral Co-A coupling) (EC 6.2.1.2, 6.2.1.3), encoded by AP009256_1_1464 or AP009256_1_747 or AP009256_1_801 or AP009256_1_806.
- ATP [cytosol] + CoA [cytosol] + H+ [extracellular space] + hexadecenoate [extracellular space] → PPi [cytosol] + H+ [cytosol] + AMP [cytosol] + Hexadecenoyl-CoA [cytosol]. fatty-acid-CoA ligase (hexadecenoate transport via vectoral Co-A coupling) (EC 6.2.1.2, 6.2.1.3), encoded by AP009256_1_1464 or AP009256_1_747 or AP009256_1_801 or AP009256_1_806.
- ATP [cytosol] + CoA [cytosol] + H+ [extracellular space] + ocdca [extracellular space] → PPi [cytosol] + 2 H+ [cytosol] + AMP [cytosol] + strcoa [cytosol]. fatty-acid-CoA ligase (octadecanoate transport via vectoral Co-A coupling) (EC 6.2.1.2, 6.2.1.3), encoded by AP009256_1_1464 or AP009256_1_747 or AP009256_1_801 or AP009256_1_806.
- ATP [cytosol] + CoA [cytosol] + H+ [extracellular space] + octadecenoate [extracellular space] → PPi [cytosol] + H+ [cytosol] + AMP [cytosol] + Octadecenoyl-CoA [cytosol]. fatty-acid-CoA ligase (octadecenoate transport via vectoral Co-A coupling) (EC 6.2.1.2, 6.2.1.3), encoded by AP009256_1_1464 or AP009256_1_747 or AP009256_1_801 or AP009256_1_806.
- ATP [cytosol] + CoA [cytosol] + H+ [extracellular space] + Hexanoate [extracellular space] → PPi [cytosol] + 2 H+ [cytosol] + AMP [cytosol] + Hexanoyl-CoA [cytosol]. fatty-acid-CoA ligase (hexanoate transport via vectoral Co-A coupling) (EC 6.2.1.2, 6.2.1.3), encoded by AP009256_1_1464 or AP009256_1_747 or AP009256_1_801 or AP009256_1_806.
- ATP [cytosol] + CoA [cytosol] + H+ [extracellular space] + octanoate [extracellular space] → PPi [cytosol] + 2 H+ [cytosol] + AMP [cytosol] + Octanoyl-CoA [cytosol]. fatty-acid-CoA ligase (octanoate transport via vectoral Co-A coupling) (EC 6.2.1.2, 6.2.1.3), encoded by AP009256_1_1464 or AP009256_1_747 or AP009256_1_801 or AP009256_1_806.
- ATP + CoA + octanoate → PPi + H+ + AMP + Octanoyl-CoA in the cytosol. octanoyl-CoA ligase (EC 6.2.1.2, 6.2.1.3), encoded by AP009256_1_1464 or AP009256_1_747 or AP009256_1_801 or AP009256_1_806.
- ATP + CoA + octadecynoate → PPi + AMP + Octadecynoyl-CoA in the cytosol. fatty-acid--CoA ligase (octadecynoate) (EC 6.2.1.2, 6.2.1.3), encoded by AP009256_1_1464 or AP009256_1_747 or AP009256_1_801 or AP009256_1_806.
- ATP + CoA + ocdca → PPi + H+ + AMP + strcoa in the cytosol. acyl-coenzyme A ligase (EC 6.2.1.2, 6.2.1.3), encoded by AP009256_1_1464 or AP009256_1_747 or AP009256_1_801 or AP009256_1_806.
- ATP + CoA + ddca → PPi + H+ + AMP + Lauroyl-CoA in the cytosol. acyl-coenzyme A ligase (EC 6.2.1.2, 6.2.1.3), encoded by AP009256_1_1464 or AP009256_1_747 or AP009256_1_801 or AP009256_1_806.
- ATP + CoA + Decanoate → PPi + H+ + AMP + Decanoyl-CoA in the cytosol. fatty-acid--CoA ligase (decanoate), peroxisomal (EC 6.2.1.2, 6.2.1.3), encoded by AP009256_1_1464 or AP009256_1_747 or AP009256_1_801 or AP009256_1_806.
- ATP + CoA + Fatty acid (Iso-C16:1) ⇌ PPi + H+ + AMP + Iso-C16:1 CoA in the cytosol. fatty-acid--CoA ligase (Iso-C16:1) (EC 6.2.1.2, 6.2.1.3), encoded by AP009256_1_1464 or AP009256_1_747 or AP009256_1_801 or AP009256_1_806.
- ATP + CoA + Fatty acid (Anteiso-C17:1) ⇌ PPi + H+ + AMP + Anteiso-C17:1 CoA in the cytosol. fatty-acid--CoA ligase (anteiso-C17:1) (EC 6.2.1.2, 6.2.1.3), encoded by AP009256_1_1464 or AP009256_1_747 or AP009256_1_801 or AP009256_1_806.
- ATP + CoA + Fatty acid (Iso-C17:1) ⇌ PPi + H+ + AMP + Iso-C17:1 CoA in the cytosol. fatty-acid--CoA ligase (Iso-C17:1) (EC 6.2.1.2, 6.2.1.3), encoded by AP009256_1_1464 or AP009256_1_747 or AP009256_1_801 or AP009256_1_806.
- ATP + CoA + fa1 → PPi + AMP + Iso-C14:0 CoA in the cytosol. fatty-acid--CoA ligase (Iso-C14:0) (EC 6.2.1.2, 6.2.1.3), encoded by AP009256_1_1464 or AP009256_1_747 or AP009256_1_801 or AP009256_1_806.
- ATP + CoA + fa4 → PPi + AMP + Anteiso-C15:0 CoA in the cytosol. fatty-acid--CoA ligase (anteiso-C15:0) (EC 6.2.1.2, 6.2.1.3), encoded by AP009256_1_1464 or AP009256_1_747 or AP009256_1_801 or AP009256_1_806.
- ATP + CoA + fa3 → PPi + AMP + Iso-C15:0 CoA in the cytosol. fatty-acid--CoA ligase (Iso-C15:0) (EC 6.2.1.2, 6.2.1.3), encoded by AP009256_1_1464 or AP009256_1_747 or AP009256_1_801 or AP009256_1_806.
- ATP + CoA + fa6 → PPi + AMP + Iso-C16:0 CoA in the cytosol. fatty-acid--CoA ligase (Iso-C16:0) (EC 6.2.1.2, 6.2.1.3), encoded by AP009256_1_1464 or AP009256_1_747 or AP009256_1_801 or AP009256_1_806.
- ATP + CoA + fa11 → PPi + AMP + Iso-C17:0 CoA in the cytosol. fatty-acid--CoA ligase (Iso-C17:0) (EC 6.2.1.2, 6.2.1.3), encoded by AP009256_1_1464 or AP009256_1_747 or AP009256_1_801 or AP009256_1_806.
- ATP + CoA + Oleate → PPi + H+ + AMP + cis-octadec-9-enoyl-coa in the cytosol. acyl coa transferase (c18:1(c9)) (EC 6.2.1.2, 6.2.1.3), encoded by AP009256_1_1464 or AP009256_1_747 or AP009256_1_801 or AP009256_1_806.

Subsystem: wax esters biosynthesis II